AGORA2 Klebsiella pneumoniae subsp pneumoniae KPNIH7: Pyrimidine catabolism
Organism: Klebsiella pneumoniae subsp pneumoniae KPNIH7
18 reactions and 26 genes.
Reactions are grouped by the subsystem they have in other AGORA2 strains.

1. ATP:2-deoxy-5-hydroxymethylcytidine-5-diphosphate phosphotransferase
   2-Deoxy-5-hydroxymethylcytidine-5-diphosphate + ATP <-> 2-Deoxy-5-hydroxymethylcytidine-5-triphosphate + ADP  (cytoplasm)
   Genes: WP_004144312.1

2. Cytosine Deaminase, EC 3.5.4.1
   cytosine + Water + proton -> Ammonium + uracil  (cytoplasm)
   Genes: KPNIH7_RS20785 or WP_002920241.1 or KPNIH7_RS17640 or WP_002894156.1 or KPNIH7_RS15940

3. Pyrimidine-Nucleoside Phosphorylase (Uracil), EC 2.4.2.2, 2.4.2.3
   hydrogenphosphate + Uridine <-> alpha-D-Ribose 1-phosphate + uracil  (cytoplasm)
   Genes: KPNIH7_RS05945 or WP_002883419.1

4. dCTP aminohydrolase (dUMP-forming)
   dCTP + 2 Water -> dUMP + Ammonium + Diphosphate  (cytoplasm)
   Genes: WP_002912869.1 or KPNIH7_RS22160

5. 5-Nucleotidase (dUMP), EC 3.1.3.5, 3.1.3.89
   dUMP + Water -> Deoxyuridine + hydrogenphosphate  (cytoplasm)
   Genes: KPNIH7_RS09645 or KPNIH7_RS27230 or KPNIH7_RS24895

6. Dihydropyrimidinase (5, 6-Dihydrouracil), EC 3.5.2.2
   5,6-dihydrouracil + Water -> N-carbamoyl-beta-alaninate + proton  (cytoplasm)
   Genes: KPNIH7_RS00235 or KPNIH7_RS14090 or KPNIH7_RS22345 or KPNIH7_RS03260

7. B-Ureidopropionase, EC 3.5.1.6
   N-carbamoyl-beta-alaninate + Water + 2 proton -> beta-alanine + Carbon dioxide + Ammonium  (cytoplasm)
   Genes: KPNIH7_RS13285

8. Dihydropyrimidinase (Dihydrothymine), EC 3.5.2.2
   5,6-dihydrothymine + Water -> 3-Ureidoisobutyrate + proton  (cytoplasm)
   Genes: KPNIH7_RS22345 or KPNIH7_RS03260 or KPNIH7_RS00235 or KPNIH7_RS14090

9. Beta-Ureidopropionase (D-3-Amino-Isobutanoate Forming)
   3-Ureidoisobutyrate + Water + 2 proton -> D-3-Amino-isobutanoate + Carbon dioxide + Ammonium  (cytoplasm)
   Genes: KPNIH7_RS13285

10. DUTP Diphosphatase, EC 3.6.1.-, 3.6.1.23, 3.6.1.9
   dUTP + Water -> dUMP + proton + Diphosphate  (cytoplasm)
   Genes: WP_004145270.1 or KPNIH7_RS06065 or WP_004144532.1 or KPNIH7_RS23315 or WP_004141974.1

11. 5-Methylcytosine aminohydrolase, EC 3.5.4.1
   5-Methylcytosine + Water + proton -> Ammonium + Thymine  (cytoplasm)
   Genes: WP_002920241.1 or KPNIH7_RS20785 or WP_002894156.1 or KPNIH7_RS15940 or KPNIH7_RS17640

12. Thymidine Phosphorylase, EC 2.4.2.2, 2.4.2.4
   hydrogenphosphate + Thymidine <-> 2-Deoxy-D-ribose 1-phosphate + Thymine  (cytoplasm)
   Genes: WP_002887787.1 or KPNIH7_RS15600

13. 5-Nucleotidase (UMP), EC 3.1.3.5
   Water + UMP -> hydrogenphosphate + Uridine  (cytoplasm)
   Genes: KPNIH7_RS09645 or KPNIH7_RS27230

14. 5-Nucleotidase (dCMP), EC 3.1.3.5, 3.1.3.89
   dCMP + Water -> Deoxycytidine + hydrogenphosphate  (cytoplasm)
   Genes: KPNIH7_RS09645 or KPNIH7_RS27230

15. Deoxycytidine Deaminase, EC 3.5.4.5
   Deoxycytidine + Water + proton -> Deoxyuridine + Ammonium  (cytoplasm)
   Genes: KPNIH7_RS22160 or WP_002912869.1 or KPNIH7_RS27345

16. 5-Nucleotidase (CMP), EC 3.1.3.5, 3.1.3.91
   CMP + Water -> Cytidine + hydrogenphosphate  (cytoplasm)
   Genes: KPNIH7_RS27230 or KPNIH7_RS09645

17. Cytidine Deaminase, EC 3.5.4.5
   Cytidine + Water + proton -> Ammonium + Uridine  (cytoplasm)
   Genes: WP_002912869.1 or KPNIH7_RS22160 or KPNIH7_RS27345

18. 5-Nucleotidase (dTMP), EC 3.1.3.35, 3.1.3.5, 3.1.3.89
   dTMP + Water -> hydrogenphosphate + Thymidine  (cytoplasm)
   Genes: KPNIH7_RS09645 or KPNIH7_RS27230